ecKmarx_batch (ecModels, model): Glycosylphosphatidylinositol(GPI)-anchor biosynthesis
Organism: an organism that the file does not name
18 reactions and 13 genes.

reaction | equation | compartment | EC | gene rule | PMID
6-O-{alpha-D-mannosyl-(1->2)-alpha-D-mannosyl-(1->6)-2-O-[(2-aminoethyl)phosphoryl]-alpha-D-mannosyl-(1->4)-alpha-D-glucosaminyl}-O-acyl-1-phosphatidyl-1D-myo-inositol[c]+phosphatidylethanolamine[c]=>6-[6-(2-aminoethylphosphoryl)-alpha-mannosyl-(1->6)-2-(2-aminoethylphosphoryl)-alpha-mannosyl-(1->6)-alpha-2-(2-aminoethylphosphoryl)mannosyl-(1->4)-alpha-glucosaminyl]-O-acyl-1-phosphatidyl-1D-myo-inositol[c]+diglyceride[c] | 6-O-{alpha-D-mannosyl-(1->2)-alpha-D-mannosyl-(1->6)-2-O-[(2-aminoethyl)phosphoryl]-alpha-D-mannosyl-(1->4)-alpha-D-glucosaminyl}-O-acyl-1-phosphatidyl-1D-myo-inositol + phosphatidylethanolamine → 6-[6-(2-aminoethylphosphoryl)-alpha-mannosyl-(1->6)-2-(2-aminoethylphosphoryl)-alpha-mannosyl-(1->6)-alpha-2-(2-aminoethylphosphoryl)mannosyl-(1->4)-alpha-glucosaminyl]-O-acyl-1-phosphatidyl-1D-myo-inositol + diglyceride | cytoplasm | - | GPI13 [KLMA_30302] | -
G00141[m]+phosphatidylethanolamine[m]=>diglyceride[m]+G00151[m] | G00141 + phosphatidylethanolamine → diglyceride + G00151 | mitochondrion | 2.7.-.- | LAS21 [KLMA_50071] | -
G00141[r]+phosphatidylethanolamine[r]=>diglyceride[r]+G00151[r] | G00141 + phosphatidylethanolamine → diglyceride + G00151 | endoplasmic Reticulum | 2.7.-.- | LAS21 [KLMA_50071] | -
6-O-[alpha-D-mannosyl-(1->4)-alpha-D-glucosaminyl]-O-acyl-1-phosphatidyl-1D-myo-inositol[m]+phosphatidylethanolamine[m]=>6-O-{2-O-[(2-aminoethyl)phosphoryl]-alpha-D-mannosyl-(1->4)-alpha-D-glucosaminyl}-O-acyl-1-phosphatidyl-1D-myo-inositol[m]+diglyceride[m] | 6-O-[alpha-D-mannosyl-(1->4)-alpha-D-glucosaminyl]-O-acyl-1-phosphatidyl-1D-myo-inositol + phosphatidylethanolamine → 6-O-{2-O-[(2-aminoethyl)phosphoryl]-alpha-D-mannosyl-(1->4)-alpha-D-glucosaminyl}-O-acyl-1-phosphatidyl-1D-myo-inositol + diglyceride | mitochondrion | 2.7.-.- | MCD4 [KLMA_50250] | -
6-O-{2-O-[(2-aminoethyl)phosphoryl]-alpha-D-mannosyl-(1->4)-alpha-D-glucosaminyl}-O-acyl-1-phosphatidyl-1D-myo-inositol[m]+G10617[m]=>6-O-{alpha-D-mannosyl-(1->6)-2-O-[(2-aminoethyl)phosphoryl]-alpha-D-mannosyl-(1->4)-alpha-D-glucosaminyl}-O-acyl-1-phosphatidyl-1D-myo-inositol[m]+G10622[m] (No1) | 6-O-{2-O-[(2-aminoethyl)phosphoryl]-alpha-D-mannosyl-(1->4)-alpha-D-glucosaminyl}-O-acyl-1-phosphatidyl-1D-myo-inositol [mitochondrion] + G10617 [mitochondrion] + 5.848e-07 prot_W0TH21 [cytoplasm] → 6-O-{alpha-D-mannosyl-(1->6)-2-O-[(2-aminoethyl)phosphoryl]-alpha-D-mannosyl-(1->4)-alpha-D-glucosaminyl}-O-acyl-1-phosphatidyl-1D-myo-inositol [mitochondrion] + G10622 [mitochondrion] | several | - | GPI18 [KLMA_60113] | -
6-O-{alpha-D-mannosyl-(1->6)-2-O-[(2-aminoethyl)phosphoryl]-alpha-D-mannosyl-(1->4)-alpha-D-glucosaminyl}-O-acyl-1-phosphatidyl-1D-myo-inositol[m]+G10617[m]=>6-O-{alpha-D-mannosyl-(1->2)-alpha-D-mannosyl-(1->6)-2-O-[(2-aminoethyl)phosphoryl]-alpha-D-mannosyl-(1->4)-alpha-D-glucosaminyl}-O-acyl-1-phosphatidyl-1D-myo-inositol[m]+G10622[m] (No1) | 6-O-{alpha-D-mannosyl-(1->6)-2-O-[(2-aminoethyl)phosphoryl]-alpha-D-mannosyl-(1->4)-alpha-D-glucosaminyl}-O-acyl-1-phosphatidyl-1D-myo-inositol [mitochondrion] + G10617 [mitochondrion] + 5.848e-07 prot_W0TD86 [cytoplasm] → 6-O-{alpha-D-mannosyl-(1->2)-alpha-D-mannosyl-(1->6)-2-O-[(2-aminoethyl)phosphoryl]-alpha-D-mannosyl-(1->4)-alpha-D-glucosaminyl}-O-acyl-1-phosphatidyl-1D-myo-inositol [mitochondrion] + G10622 [mitochondrion] | several | - | GPI10 [KLMA_60009] | -
6-O-{alpha-D-mannosyl-(1->2)-alpha-D-mannosyl-(1->6)-2-O-[(2-aminoethyl)phosphoryl]-alpha-D-mannosyl-(1->4)-alpha-D-glucosaminyl}-O-acyl-1-phosphatidyl-1D-myo-inositol[m]+G10617[m]=>G00140[m]+G10622[m] (No1) | 6-O-{alpha-D-mannosyl-(1->2)-alpha-D-mannosyl-(1->6)-2-O-[(2-aminoethyl)phosphoryl]-alpha-D-mannosyl-(1->4)-alpha-D-glucosaminyl}-O-acyl-1-phosphatidyl-1D-myo-inositol [mitochondrion] + G10617 [mitochondrion] + 5.848e-07 prot_W0T536 [cytoplasm] → G00140 [mitochondrion] + G10622 [mitochondrion] | several | - | SMP3 [KLMA_10289] | -
6-O-[alpha-D-mannosyl-(1->4)-alpha-D-glucosaminyl]-O-acyl-1-phosphatidyl-1D-myo-inositol[r]+phosphatidylethanolamine[r]=>6-O-{2-O-[(2-aminoethyl)phosphoryl]-alpha-D-mannosyl-(1->4)-alpha-D-glucosaminyl}-O-acyl-1-phosphatidyl-1D-myo-inositol[r]+diglyceride[r] | 6-O-[alpha-D-mannosyl-(1->4)-alpha-D-glucosaminyl]-O-acyl-1-phosphatidyl-1D-myo-inositol + phosphatidylethanolamine → 6-O-{2-O-[(2-aminoethyl)phosphoryl]-alpha-D-mannosyl-(1->4)-alpha-D-glucosaminyl}-O-acyl-1-phosphatidyl-1D-myo-inositol + diglyceride | endoplasmic Reticulum | 2.7.-.- | MCD4 [KLMA_50250] | -
6-O-{2-O-[(2-aminoethyl)phosphoryl]-alpha-D-mannosyl-(1->4)-alpha-D-glucosaminyl}-O-acyl-1-phosphatidyl-1D-myo-inositol[r]+G10617[r]=>6-O-{alpha-D-mannosyl-(1->6)-2-O-[(2-aminoethyl)phosphoryl]-alpha-D-mannosyl-(1->4)-alpha-D-glucosaminyl}-O-acyl-1-phosphatidyl-1D-myo-inositol[r]+G10622[r] (No1) | 6-O-{2-O-[(2-aminoethyl)phosphoryl]-alpha-D-mannosyl-(1->4)-alpha-D-glucosaminyl}-O-acyl-1-phosphatidyl-1D-myo-inositol [endoplasmic Reticulum] + G10617 [endoplasmic Reticulum] + 5.848e-07 prot_W0TH21 [cytoplasm] → 6-O-{alpha-D-mannosyl-(1->6)-2-O-[(2-aminoethyl)phosphoryl]-alpha-D-mannosyl-(1->4)-alpha-D-glucosaminyl}-O-acyl-1-phosphatidyl-1D-myo-inositol [endoplasmic Reticulum] + G10622 [endoplasmic Reticulum] | several | - | GPI18 [KLMA_60113] | -
6-O-{alpha-D-mannosyl-(1->6)-2-O-[(2-aminoethyl)phosphoryl]-alpha-D-mannosyl-(1->4)-alpha-D-glucosaminyl}-O-acyl-1-phosphatidyl-1D-myo-inositol[r]+G10617[r]=>6-O-{alpha-D-mannosyl-(1->2)-alpha-D-mannosyl-(1->6)-2-O-[(2-aminoethyl)phosphoryl]-alpha-D-mannosyl-(1->4)-alpha-D-glucosaminyl}-O-acyl-1-phosphatidyl-1D-myo-inositol[r]+G10622[r] (No1) | 6-O-{alpha-D-mannosyl-(1->6)-2-O-[(2-aminoethyl)phosphoryl]-alpha-D-mannosyl-(1->4)-alpha-D-glucosaminyl}-O-acyl-1-phosphatidyl-1D-myo-inositol [endoplasmic Reticulum] + G10617 [endoplasmic Reticulum] + 5.848e-07 prot_W0TD86 [cytoplasm] → 6-O-{alpha-D-mannosyl-(1->2)-alpha-D-mannosyl-(1->6)-2-O-[(2-aminoethyl)phosphoryl]-alpha-D-mannosyl-(1->4)-alpha-D-glucosaminyl}-O-acyl-1-phosphatidyl-1D-myo-inositol [endoplasmic Reticulum] + G10622 [endoplasmic Reticulum] | several | - | GPI10 [KLMA_60009] | -
6-O-{alpha-D-mannosyl-(1->2)-alpha-D-mannosyl-(1->6)-2-O-[(2-aminoethyl)phosphoryl]-alpha-D-mannosyl-(1->4)-alpha-D-glucosaminyl}-O-acyl-1-phosphatidyl-1D-myo-inositol[r]+G10617[r]=>G00140[r]+G10622[r] (No1) | 6-O-{alpha-D-mannosyl-(1->2)-alpha-D-mannosyl-(1->6)-2-O-[(2-aminoethyl)phosphoryl]-alpha-D-mannosyl-(1->4)-alpha-D-glucosaminyl}-O-acyl-1-phosphatidyl-1D-myo-inositol [endoplasmic Reticulum] + G10617 [endoplasmic Reticulum] + 5.848e-07 prot_W0T536 [cytoplasm] → G00140 [endoplasmic Reticulum] + G10622 [endoplasmic Reticulum] | several | - | SMP3 [KLMA_10289] | -
1-phosphatidyl-1D-myo-inositol[c]+G10610[c]<=>G00143[c]+G10619[c] | 1-phosphatidyl-1D-myo-inositol + G10610 → G00143 + G10619 | cytoplasm | 2.4.1.198 | GPI1 [KLMA_60067] | -
G00143[c]+H2O[c]=>acetate[c]+G00144[c] | G00143 + H2O → acetate + G00144 | cytoplasm | 3.5.1.89 | GPI12 [KLMA_80045] | -
G00144[c]+palmitoyl-CoA[c]=>6-(alpha-D-glucosaminyl)-O-acyl-1-phosphatidyl-1D-myo-inositol[c]+coenzyme A[c] (No1) | G00144 + palmitoyl-CoA + 0.0017361 prot_W0TBJ2 → 6-(alpha-D-glucosaminyl)-O-acyl-1-phosphatidyl-1D-myo-inositol + CoA | cytoplasm | - | GWT1 [KLMA_30164] | -
6-(alpha-D-glucosaminyl)-O-acyl-1-phosphatidyl-1D-myo-inositol[c]+G10617[c]=>6-O-[alpha-D-mannosyl-(1->4)-alpha-D-glucosaminyl]-O-acyl-1-phosphatidyl-1D-myo-inositol[c]+G10622[c] | 6-(alpha-D-glucosaminyl)-O-acyl-1-phosphatidyl-1D-myo-inositol + G10617 → 6-O-[alpha-D-mannosyl-(1->4)-alpha-D-glucosaminyl]-O-acyl-1-phosphatidyl-1D-myo-inositol + G10622 | cytoplasm | - | GPI14 [KLMA_20687] or PBN1 [KLMA_10032] | -
1-phosphatidyl-1D-myo-inositol[c]+G10610[c]<=>G00143[c]+G10619[c] (reversible) | G00143 + G10619 → 1-phosphatidyl-1D-myo-inositol + G10610 | cytoplasm | 2.4.1.198 | GPI1 [KLMA_60067] | -
1-phosphatidyl-1D-myo-inositol[r]+G10610[r]<=>G00143[r]+G10619[r] | 1-phosphatidyl-1D-myo-inositol + G10610 → G00143 + G10619 | endoplasmic Reticulum | 2.4.1.198 | GPI2 [KLMA_10762] or SPT14 [KLMA_30461] | -
1-phosphatidyl-1D-myo-inositol[r]+G10610[r]<=>G00143[r]+G10619[r] (reversible) | G00143 + G10619 → 1-phosphatidyl-1D-myo-inositol + G10610 | endoplasmic Reticulum | 2.4.1.198 | GPI2 [KLMA_10762] or SPT14 [KLMA_30461] | -